One subsystem of Path2Models BMID000000142364, a genome-scale metabolic model of Helicobacter pylori SNT49: 2 reactions and 2 genes.
The model assigns no subsystems; reactions are grouped by the KEGG pathway of their KEGG reaction, so a group may be only a fragment of its pathway. Arrows are two-way because the pipeline did not curate directions.

1. D-Ribulose-5-phosphate 3-epimerase, EC 5.1.3.1
   D-xylulose 5-phosphate(2-) <=> D-ribulose 5-phosphate(2-)  (intracellular)
   Genes: HPSNT_07695

2. UTP:alpha-D-glucose-1-phosphate uridylyltransferase, EC 2.7.7.9
   H(+) + diphosphate(3-) + UDP-D-glucose(2-) <=> H(+) + UTP (3-) + alpha-D-glucose 1-phosphate(2-)  (intracellular)
   Genes: HPSNT_03330

Subsystem: Pentose and glucuronate interconversions